Pathway: Sulfur metabolism - Bordetella holmesii 44057
KEGG pathway bhm00920
Organism: Bordetella holmesii 44057 (Prokaryotes > Bacteria > Betaproteobacteria > Bordetella)
The steps and any description are KEGG's general ones. This genome's genes are matched to them by orthology.
Only part of this genome's gene assignments is listed here.
Class: Metabolism > Energy metabolism

[Assimilatory sulfate reduction, sulfate => H2S (module M00176, partly present)]
1. Sulfate <=> Adenylyl sulfate. ATP + Sulfate <=> Diphosphate + Adenylyl sulfate (R00529, EC 2.7.7.4). Catalysed by sulfate adenylyltransferase subunit 1: cysN (D558_2489); sulfate adenylyltransferase subunit 2: cysD (D558_2488).
2. Adenylyl sulfate => 3'-Phosphoadenylyl sulfate. Reaction R00509.
3. 3'-Phosphoadenylyl sulfate => Sulfite. Thioredoxin + 3'-Phosphoadenylyl sulfate <=> Thioredoxin disulfide + Sulfite + Adenosine 3',5'-bisphosphate (R02021, EC 1.8.4.8). Catalysed by phosphoadenosine phosphosulfate reductase: D558_2487.
4. Sulfite <=> Hydrogen sulfide. Hydrogen sulfide + 3 NADP+ + 3 H2O <=> Sulfite + 3 NADPH + 3 H+ (R00858, EC 1.8.1.2). Catalysed by sulfite reductase (NADPH) flavoprotein alpha-component: D558_2876; sulfite reductase (NADPH) hemoprotein beta-component: D558_1049.

[Further reactions]
  3-(Methylthio)propanoyl-CoA => 3-(Methylthio)acryloyl-CoA. 3-(Methylthio)propanoyl-CoA + Acceptor <=> 3-(Methylthio)acryloyl-CoA + Reduced acceptor (R11130, EC 1.3.99.41). Catalysed by 3-(methylsulfanyl)propanoyl-CoA dehydrogenase: D558_2481.
  L-Serine => O-Acetyl-L-serine. L-Serine + Acetyl-CoA <=> O-Acetyl-L-serine + CoA (R00586, EC 2.3.1.30). Catalysed by serine O-acetyltransferase: D558_2795.
  Thiosulfate => Sulfite. Thiosulfate + Cyanide ion <=> Sulfite + Thiocyanate (R01931, EC 2.8.1.1). Catalysed by thiosulfate/3-mercaptopyruvate sulfurtransferase: D558_2565.
  L-Homoserine => O-Succinyl-L-homoserine. Succinyl-CoA + L-Homoserine <=> CoA + O-Succinyl-L-homoserine (R01777, EC 2.3.1.46). Catalysed by homoserine O-acetyltransferase/O-succinyltransferase: metX (D558_1781).
  Alkanesulfonate => Sulfite. Alkanesulfonate + Reduced FMN + Oxygen <=> Aldehyde + FMN + Sulfite + H2O (R07210, EC 1.14.14.5). Catalysed by alkanesulfonate monooxygenase: D558_0912.
  Methanesulfonic acid => Sulfite. Methanesulfonic acid + NADH + H+ + Oxygen <=> Formaldehyde + NAD+ + Sulfite + H2O (R09513, EC 1.14.13.111). Catalysed by toluene monooxygenase system ferredoxin subunit: D558_1518.
  Methanesulfonic acid => Sulfite. Methanesulfonic acid + Reduced FMN + Oxygen <=> FMN + Sulfite + H2O + Formaldehyde (R10206, EC 1.14.14.34, 1.14.14.5). Catalysed by alkanesulfonate monooxygenase: D558_0912.

[Other genes on the map]
  cysA (D558_2486): sulfate ABC transporter, ATP-binding family protein [K02045; EC 7.3.2.3]
  cysT (D558_2484): sulfate ABC transporter, permease protein CysT [K02046]
  cysW (D558_2485): sulfate ABC transporter, permease protein CysW [K02047]
  D558_3302: NMT1-like family protein [K15551]
  D558_3300: binding--dependent transport system inner membrane component family protein [K15552]
  D558_0913: NMT1-like family protein [K15553]
  D558_0928: NMT1-like family protein [K15553]
  D558_1331: NMT1-like family protein [K15553]
  D558_3085: NMT1-like family protein [K15553]
  D558_0914: binding--dependent transport system inner membrane component family protein [K15554]
  D558_0929: binding--dependent transport system inner membrane component family protein [K15554]
  D558_0930: binding--dependent transport system inner membrane component family protein [K15554]
  D558_3087: binding--dependent transport system inner membrane component family protein [K15554]
  D558_0915: ABC transporter family protein [K15555; EC 7.6.2.14]
  D558_0931: ABC transporter family protein [K15555; EC 7.6.2.14]
  D558_1332: ABC transporter family protein [K15555; EC 7.6.2.14]
  D558_3086: ABC transporter family protein [K15555; EC 7.6.2.14]
  D558_2483: sulfate ABC transporter, sulfate-binding family protein [K23163]
